Fatty acid elongation in Yarrowia lipolytica CLIB122
Subsystem of blankName (SysBioChalmers/Yarrowia_Multifactor), a genome-scale metabolic model of Yarrowia lipolytica CLIB122. It holds 48 reactions and 13 genes.

- lauroyl-CoA [endoplasmic reticulum membrane] + malonyl-CoA [endoplasmic reticulum membrane] + H+_p+1 [endoplasmic reticulum membrane] + 27.9977 prot_Q6CDY7 [cytoplasm] → CO2 [endoplasmic reticulum membrane] + 3-oxotetradecanoyl-CoA [endoplasmic reticulum membrane] + CoA [endoplasmic reticulum membrane]. elongase I (3-oxotetradecanoyl-CoA), encoded by YALI0B20196g.
- 3-oxotetradecanoyl-CoA [endoplasmic reticulum membrane] + NADPH [endoplasmic reticulum membrane] + H+_p+1 [endoplasmic reticulum membrane] + 0.417887 prot_Q6CHP1 [cytoplasm] → NADP(+) [endoplasmic reticulum membrane] + (S)-3-hydroxytetradecanoyl-CoA [endoplasmic reticulum membrane]. B-ketoacyl-CoA reductase ((S)-3-hydroxytetradecanoyl-CoA), encoded by YALI0A06787g.
- (S)-3-hydroxytetradecanoyl-CoA [endoplasmic reticulum membrane] + 5.32277 prot_Q6C203 [cytoplasm] → H2O [endoplasmic reticulum membrane] + trans-tetradec-2-enoyl-CoA [endoplasmic reticulum membrane]. B-hydroxyacyl-CoA dehydratase (trans-tetradec-2-enoyl-CoA), encoded by YALI0F11935g.
- H2O [endoplasmic reticulum membrane] + trans-tetradec-2-enoyl-CoA [endoplasmic reticulum membrane] + 6.02777 prot_Q6C203 [cytoplasm] → (S)-3-hydroxytetradecanoyl-CoA [endoplasmic reticulum membrane]. B-hydroxyacyl-CoA dehydratase (trans-tetradec-2-enoyl-CoA) (reversible), encoded by YALI0F11935g.
- NADPH [endoplasmic reticulum membrane] + trans-tetradec-2-enoyl-CoA [endoplasmic reticulum membrane] + H+_p+1 [endoplasmic reticulum membrane] + 69.9179 prot_Q6CHU1 [cytoplasm] → myristoyl-CoA [endoplasmic reticulum membrane] + NADP(+) [endoplasmic reticulum membrane]. trans-2-enoyl-CoA reductase (n-C14:0CoA), encoded by YALI0A04983g.
- malonyl-CoA [endoplasmic reticulum membrane] + myristoyl-CoA [endoplasmic reticulum membrane] + H+_p+1 [endoplasmic reticulum membrane] + 28.3258 prot_Q6CDY7 [cytoplasm] → CO2 [endoplasmic reticulum membrane] + 3-oxopalmitoyl-CoA [endoplasmic reticulum membrane] + CoA [endoplasmic reticulum membrane]. elongase I (3-oxopalmitoyl-CoA), encoded by YALI0B20196g.
- 3-oxopalmitoyl-CoA [endoplasmic reticulum membrane] + NADPH [endoplasmic reticulum membrane] + H+_p+1 [endoplasmic reticulum membrane] + 0.439546 prot_Q6CHP1 [cytoplasm] → NADP(+) [endoplasmic reticulum membrane] + (S)-3-hydroxypalmitoyl-CoA [endoplasmic reticulum membrane]. B-ketoacyl-CoA reductase ((S)-3-hydroxypalmitoyl-CoA), encoded by YALI0A06787g.
- (S)-3-hydroxypalmitoyl-CoA [endoplasmic reticulum membrane] + 5.24684 prot_Q6C203 [cytoplasm] → H2O [endoplasmic reticulum membrane] + trans-hexadec-2-enoyl-CoA [endoplasmic reticulum membrane]. B-hydroxyacyl-CoA dehydratase (trans-hexadec-2-enoyl-CoA), encoded by YALI0F11935g.
- H2O [endoplasmic reticulum membrane] + trans-hexadec-2-enoyl-CoA [endoplasmic reticulum membrane] + 0.0586375 prot_Q6C203 [cytoplasm] → (S)-3-hydroxypalmitoyl-CoA [endoplasmic reticulum membrane]. B-hydroxyacyl-CoA dehydratase (trans-hexadec-2-enoyl-CoA) (reversible), encoded by YALI0F11935g.
- NADPH [endoplasmic reticulum membrane] + trans-hexadec-2-enoyl-CoA [endoplasmic reticulum membrane] + H+_p+1 [endoplasmic reticulum membrane] + 0.271681 prot_Q6CHU1 [cytoplasm] → palmitoyl-CoA [endoplasmic reticulum membrane] + NADP(+) [endoplasmic reticulum membrane]. trans-2-enoyl-CoA reductase (n-C16:0CoA), encoded by YALI0A04983g.
- malonyl-CoA [endoplasmic reticulum membrane] + palmitoyl-CoA [endoplasmic reticulum membrane] + H+_p+1 [endoplasmic reticulum membrane] + 28.6379 prot_Q6CDY7 [cytoplasm] → CO2 [endoplasmic reticulum membrane] + 3-oxooctadecanoyl-CoA [endoplasmic reticulum membrane] + CoA [endoplasmic reticulum membrane]. elongase II (3-oxooctadecanoyl-CoA), encoded by YALI0B20196g.
- 3-oxooctadecanoyl-CoA [endoplasmic reticulum membrane] + NADPH [endoplasmic reticulum membrane] + H+_p+1 [endoplasmic reticulum membrane] + 0.460274 prot_Q6CHP1 [cytoplasm] → NADP(+) [endoplasmic reticulum membrane] + 3-hydroxyoctadecanoyl-CoA [endoplasmic reticulum membrane]. B-ketoacyl-CoA reductase (3-hydroxyoctadecanoyl-CoA), encoded by YALI0A06787g.
- 3-hydroxyoctadecanoyl-CoA [endoplasmic reticulum membrane] + 5.17905 prot_Q6C203 [cytoplasm] → H2O [endoplasmic reticulum membrane] + trans-octadec-2-enoyl-CoA [endoplasmic reticulum membrane]. B-hydroxyacyl-CoA dehydratase (trans-octadec-2-enoyl-CoA), encoded by YALI0F11935g.
- H2O [endoplasmic reticulum membrane] + trans-octadec-2-enoyl-CoA [endoplasmic reticulum membrane] + 5.78704 prot_Q6C203 [cytoplasm] → 3-hydroxyoctadecanoyl-CoA [endoplasmic reticulum membrane]. B-hydroxyacyl-CoA dehydratase (trans-octadec-2-enoyl-CoA) (reversible), encoded by YALI0F11935g.
- NADPH [endoplasmic reticulum membrane] + trans-octadec-2-enoyl-CoA [endoplasmic reticulum membrane] + H+_p+1 [endoplasmic reticulum membrane] + 69.6386 prot_Q6CHU1 [cytoplasm] → stearoyl-CoA [endoplasmic reticulum membrane] + NADP(+) [endoplasmic reticulum membrane]. trans-2-enoyl-CoA reductase (n-C18:0CoA), encoded by YALI0A04983g.
- malonyl-CoA [endoplasmic reticulum membrane] + stearoyl-CoA [endoplasmic reticulum membrane] + H+_p+1 [endoplasmic reticulum membrane] + 28.9812 prot_Q6CDY7 [cytoplasm] → CO2 [endoplasmic reticulum membrane] + 3-oxoicosanoyl-CoA [endoplasmic reticulum membrane] + CoA [endoplasmic reticulum membrane]. elongase II or III (3-oxoicosanoyl-CoA), encoded by YALI0B20196g.
- 3-oxoicosanoyl-CoA [endoplasmic reticulum membrane] + NADPH [endoplasmic reticulum membrane] + H+_p+1 [endoplasmic reticulum membrane] + 0.480104 prot_Q6CHP1 [cytoplasm] → NADP(+) [endoplasmic reticulum membrane] + 3-hydroxyicosanoyl-CoA [endoplasmic reticulum membrane]. B-ketoacyl-CoA reductase (3-hydroxyicosanoyl-CoA), encoded by YALI0A06787g.
- 3-hydroxyicosanoyl-CoA [endoplasmic reticulum membrane] + 5.12827 prot_Q6C203 [cytoplasm] → H2O [endoplasmic reticulum membrane] + trans-icos-2-enoyl-CoA [endoplasmic reticulum membrane]. B-hydroxyacyl-CoA dehydratase (trans-icos-2-enoyl-CoA), encoded by YALI0F11935g.
- H2O [endoplasmic reticulum membrane] + trans-icos-2-enoyl-CoA [endoplasmic reticulum membrane] + 0.0586375 prot_Q6C203 [cytoplasm] → 3-hydroxyicosanoyl-CoA [endoplasmic reticulum membrane]. B-hydroxyacyl-CoA dehydratase (trans-icos-2-enoyl-CoA) (reversible), encoded by YALI0F11935g.
- NADPH [endoplasmic reticulum membrane] + trans-icos-2-enoyl-CoA [endoplasmic reticulum membrane] + H+_p+1 [endoplasmic reticulum membrane] + 0.271681 prot_Q6CHU1 [cytoplasm] → icosanoyl-CoA [endoplasmic reticulum membrane] + NADP(+) [endoplasmic reticulum membrane]. trans-2-enoyl-CoA reductase (n-C20:0CoA), encoded by YALI0A04983g.
- malonyl-CoA [endoplasmic reticulum membrane] + icosanoyl-CoA [endoplasmic reticulum membrane] + H+_p+1 [endoplasmic reticulum membrane] + 29.3743 prot_Q6CDY7 [cytoplasm] → CO2 [endoplasmic reticulum membrane] + 3-oxodocosanoyl-CoA [endoplasmic reticulum membrane] + CoA [endoplasmic reticulum membrane]. elongase II or III (3-oxodocosanoyl-CoA), encoded by YALI0B20196g.
- 3-oxodocosanoyl-CoA [endoplasmic reticulum membrane] + NADPH [endoplasmic reticulum membrane] + H+_p+1 [endoplasmic reticulum membrane] + 0.49908 prot_Q6CHP1 [cytoplasm] → NADP(+) [endoplasmic reticulum membrane] + 3-hydroxydocosanoyl-CoA [endoplasmic reticulum membrane]. B-ketoacyl-CoA reductase (3-hydroxydocosanoyl-CoA), encoded by YALI0A06787g.
- 3-hydroxydocosanoyl-CoA [endoplasmic reticulum membrane] + 5.08387 prot_Q6C203 [cytoplasm] → H2O [endoplasmic reticulum membrane] + trans-docos-2-enoyl-CoA [endoplasmic reticulum membrane]. B-hydroxyacyl-CoA dehydratase (trans-docos-2-enoyl-CoA), encoded by YALI0F11935g.
- H2O [endoplasmic reticulum membrane] + trans-docos-2-enoyl-CoA [endoplasmic reticulum membrane] + 6.48121 prot_Q6C203 [cytoplasm] → 3-hydroxydocosanoyl-CoA [endoplasmic reticulum membrane]. B-hydroxyacyl-CoA dehydratase (trans-docos-2-enoyl-CoA) (reversible), encoded by YALI0F11935g.
- NADPH [endoplasmic reticulum membrane] + trans-docos-2-enoyl-CoA [endoplasmic reticulum membrane] + H+_p+1 [endoplasmic reticulum membrane] + 62.8212 prot_Q6CHU1 [cytoplasm] → docosanoyl-CoA [endoplasmic reticulum membrane] + NADP(+) [endoplasmic reticulum membrane]. trans-2-enoyl-CoA reductase (n-C22:0CoA), encoded by YALI0A04983g.
- malonyl-CoA [endoplasmic reticulum membrane] + docosanoyl-CoA [endoplasmic reticulum membrane] + H+_p+1 [endoplasmic reticulum membrane] + 29.7356 prot_Q6CDY7 [cytoplasm] → CO2 [endoplasmic reticulum membrane] + 3-oxotetracosanoyl-CoA [endoplasmic reticulum membrane] + CoA [endoplasmic reticulum membrane]. elongase II or III (3-oxotetracosanoyl-CoA), encoded by YALI0B20196g.
- 3-oxotetracosanoyl-CoA [endoplasmic reticulum membrane] + NADPH [endoplasmic reticulum membrane] + H+_p+1 [endoplasmic reticulum membrane] + 0.51724 prot_Q6CHP1 [cytoplasm] → NADP(+) [endoplasmic reticulum membrane] + 3-hydroxytetracosanoyl-CoA [endoplasmic reticulum membrane]. B-ketoacyl-CoA reductase (3-hydroxytetracosanoyl-CoA), encoded by YALI0A06787g.
- 3-hydroxytetracosanoyl-CoA [endoplasmic reticulum membrane] + 5.04328 prot_Q6C203 [cytoplasm] → H2O [endoplasmic reticulum membrane] + trans-tetracos-2-enoyl-CoA [endoplasmic reticulum membrane]. B-hydroxyacyl-CoA dehydratase (trans-tetracos-2-enoyl-CoA), encoded by YALI0F11935g.
- H2O [endoplasmic reticulum membrane] + trans-tetracos-2-enoyl-CoA [endoplasmic reticulum membrane] + 0.0586375 prot_Q6C203 [cytoplasm] → 3-hydroxytetracosanoyl-CoA [endoplasmic reticulum membrane]. B-hydroxyacyl-CoA dehydratase (trans-tetracos-2-enoyl-CoA) (reversible), encoded by YALI0F11935g.
- NADPH [endoplasmic reticulum membrane] + trans-tetracos-2-enoyl-CoA [endoplasmic reticulum membrane] + H+_p+1 [endoplasmic reticulum membrane] + 0.271681 prot_Q6CHU1 [cytoplasm] → tetracosanoyl-CoA [endoplasmic reticulum membrane] + NADP(+) [endoplasmic reticulum membrane]. trans-2-enoyl-CoA reductase (n-C24:0CoA), encoded by YALI0A04983g.
- malonyl-CoA [endoplasmic reticulum membrane] + tetracosanoyl-CoA [endoplasmic reticulum membrane] + H+_p+1 [endoplasmic reticulum membrane] + 30.0797 prot_Q6CDY7 [cytoplasm] → CO2 [endoplasmic reticulum membrane] + 3-oxohexacosanoyl-CoA [endoplasmic reticulum membrane] + CoA [endoplasmic reticulum membrane]. elongase III (3-oxohexacosanoyl-CoA), encoded by YALI0B20196g.
- 3-oxohexacosanoyl-CoA [endoplasmic reticulum membrane] + NADPH [endoplasmic reticulum membrane] + H+_p+1 [endoplasmic reticulum membrane] + 0.534626 prot_Q6CHP1 [cytoplasm] → NADP(+) [endoplasmic reticulum membrane] + (S)-3-hydroxyhexacosanoyl-CoA [endoplasmic reticulum membrane]. B-ketoacyl-CoA reductase ((S)-3-hydroxyhexacosanoyl-CoA), encoded by YALI0A06787g.
- (S)-3-hydroxyhexacosanoyl-CoA [endoplasmic reticulum membrane] + 5.00931 prot_Q6C203 [cytoplasm] → H2O [endoplasmic reticulum membrane] + trans-hexacos-2-enoyl-CoA [endoplasmic reticulum membrane]. B-hydroxyacyl-CoA dehydratase (trans-hexacos-2-enoyl-CoA), encoded by YALI0F11935g.
- H2O [endoplasmic reticulum membrane] + trans-hexacos-2-enoyl-CoA [endoplasmic reticulum membrane] + 5.50078 prot_Q6C203 [cytoplasm] → (S)-3-hydroxyhexacosanoyl-CoA [endoplasmic reticulum membrane]. B-hydroxyacyl-CoA dehydratase (trans-hexacos-2-enoyl-CoA) (reversible), encoded by YALI0F11935g.
- NADPH [endoplasmic reticulum membrane] + trans-hexacos-2-enoyl-CoA [endoplasmic reticulum membrane] + H+_p+1 [endoplasmic reticulum membrane] + 70.5784 prot_Q6CHU1 [cytoplasm] → NADP(+) [endoplasmic reticulum membrane] + hexacosanoyl-CoA [endoplasmic reticulum membrane]. trans-2-enoyl-CoA reductase (n-C26:0CoA), encoded by YALI0A04983g.
- CoA [peroxisome] + ATP [peroxisome] + decanoate [peroxisome] + 29.5421 prot_Q6C5Q8 [cytoplasm] → decanoyl-CoA [peroxisome] + AMP [peroxisome] + diphosphate [peroxisome]. fatty-acid--CoA ligase (decanoate), encoded by YALI0E16016g.
- CoA [peroxisome] + ATP [peroxisome] + laurate [peroxisome] + 29.1961 prot_Q6C5Q8 [cytoplasm] → lauroyl-CoA [peroxisome] + AMP [peroxisome] + diphosphate [peroxisome]. fatty-acid--CoA ligase (dodecanoate), encoded by YALI0E16016g.
- CoA [peroxisome] + ATP [peroxisome] + palmitate [peroxisome] + 30.8612 prot_Q6C5Q8 [cytoplasm] → palmitoyl-CoA [peroxisome] + AMP [peroxisome] + diphosphate [peroxisome]. fatty-acid--CoA ligase (hexadecanoate), encoded by YALI0E16016g.
- CoA [peroxisome] + ATP [peroxisome] + octanoate [peroxisome] + 29.495 prot_Q6C5Q8 [cytoplasm] → octanoyl-CoA [peroxisome] + AMP [peroxisome] + diphosphate [peroxisome]. fatty-acid--CoA ligase (octanoate), encoded by YALI0E16016g.
- CoA [peroxisome] + ATP [peroxisome] + myristate [peroxisome] + 31.7443 prot_Q6C5Q8 [cytoplasm] → myristoyl-CoA [peroxisome] + AMP [peroxisome] + diphosphate [peroxisome]. fatty-acid--CoA ligase (tetradecanoate), encoded by YALI0E16016g.
- oxygen [endoplasmic reticulum membrane] + NADH [endoplasmic reticulum membrane] + oleoyl-CoA [endoplasmic reticulum membrane] + H+_p+1 [endoplasmic reticulum membrane] + 0.32533 prot_Q6C297 [cytoplasm] → 2 H2O [endoplasmic reticulum membrane] + NAD [endoplasmic reticulum membrane] + linoleoyl-CoA [endoplasmic reticulum membrane]. oleoyl-CoA desaturase (n-C18:1CoA - n-C18:2CoA), ER membrane, encoded by YALI0F09603g.
- oxygen [endoplasmic reticulum membrane] + NADH [endoplasmic reticulum membrane] + oleoyl-CoA [endoplasmic reticulum membrane] + H+_p+1 [endoplasmic reticulum membrane] + 0.00626569 prot_Q6C7T0 [cytoplasm] → 2 H2O [endoplasmic reticulum membrane] + NAD [endoplasmic reticulum membrane] + linoleoyl-CoA [endoplasmic reticulum membrane]. oleoyl-CoA desaturase (n-C18:1CoA - n-C18:2CoA), ER membrane, encoded by YALI0D25630g.
- oxygen + NADH + oleoyl-CoA + H+_p+1 → 2 H2O + NAD + linoleoyl-CoA in the endoplasmic reticulum membrane. oleoyl-CoA desaturase (n-C18:1CoA - n-C18:2CoA), ER membrane, encoded by YALI0E07787g.
- oxygen [endoplasmic reticulum membrane] + NADH [endoplasmic reticulum membrane] + oleoyl-CoA [endoplasmic reticulum membrane] + H+_p+1 [endoplasmic reticulum membrane] + 0.00625338 prot_Q6CGT5 [cytoplasm] → 2 H2O [endoplasmic reticulum membrane] + NAD [endoplasmic reticulum membrane] + linoleoyl-CoA [endoplasmic reticulum membrane]. oleoyl-CoA desaturase (n-C18:1CoA - n-C18:2CoA), ER membrane, encoded by YALI0A16379g.
- oxygen [endoplasmic reticulum membrane] + NADH [endoplasmic reticulum membrane] + oleoyl-CoA [endoplasmic reticulum membrane] + H+_p+1 [endoplasmic reticulum membrane] + 0.584687 prot_Q6C5R5 [cytoplasm] → 2 H2O [endoplasmic reticulum membrane] + NAD [endoplasmic reticulum membrane] + linoleoyl-CoA [endoplasmic reticulum membrane]. oleoyl-CoA desaturase (n-C18:1CoA - n-C18:2CoA), ER membrane, encoded by YALI0E15818g.
- oxygen [endoplasmic reticulum membrane] + NADH [endoplasmic reticulum membrane] + oleoyl-CoA [endoplasmic reticulum membrane] + H+_p+1 [endoplasmic reticulum membrane] + 3.56725 prot_Q6CAJ7 [cytoplasm] → 2 H2O [endoplasmic reticulum membrane] + NAD [endoplasmic reticulum membrane] + linoleoyl-CoA [endoplasmic reticulum membrane]. oleoyl-CoA desaturase (n-C18:1CoA - n-C18:2CoA), ER membrane, encoded by YALI0D02167g.
- oxygen [endoplasmic reticulum membrane] + NADH [endoplasmic reticulum membrane] + oleoyl-CoA [endoplasmic reticulum membrane] + H+_p+1 [endoplasmic reticulum membrane] + 0.00624241 prot_Q6CGX5 [cytoplasm] → 2 H2O [endoplasmic reticulum membrane] + NAD [endoplasmic reticulum membrane] + linoleoyl-CoA [endoplasmic reticulum membrane]. oleoyl-CoA desaturase (n-C18:1CoA - n-C18:2CoA), ER membrane, encoded by YALI0A15147g.
- oxygen [endoplasmic reticulum membrane] + NADH [endoplasmic reticulum membrane] + oleoyl-CoA [endoplasmic reticulum membrane] + H+_p+1 [endoplasmic reticulum membrane] + 0.00633759 prot_Q6C6P0 [cytoplasm] → 2 H2O [endoplasmic reticulum membrane] + NAD [endoplasmic reticulum membrane] + linoleoyl-CoA [endoplasmic reticulum membrane]. oleoyl-CoA desaturase (n-C18:1CoA - n-C18:2CoA), ER membrane, encoded by YALI0E07766g.